Benzoate degradation in Bifidobacterium longum (strain NCC 2705)
Subsystem of Path2Models BMID000000140459, a genome-scale metabolic model of Bifidobacterium longum (strain NCC 2705). It holds 2 reactions and 2 genes.
The model assigns no subsystems; reactions are grouped by the KEGG pathway of their KEGG reaction, so a group may be only a fragment of its pathway. Arrows are two-way because the pipeline did not curate directions.

1. (S)-3-Hydroxybutanoyl-CoA:NADP+ oxidoreductase, EC 1.1.1.157, 1.1.1.35
   H(+) + acetoacetyl-CoA(4-) + NADPH <-> (S)-3-hydroxybutanoyl-CoA(4-) + NADP(+)  (intracellular)
   Genes: BL0058

2. acetaldehyde:NAD+ oxidoreductase (CoA-acetylating), EC 1.2.1.10
   H(+) + NADH(2-) + acetyl-CoA(4-) <-> CoA + acetaldehyde + NAD(+)  (intracellular)
   Genes: BL1575

Genes: BL0058, BL1575